Valine, leucine and isoleucine biosynthesis in Monoglobus pectinilyticus
Subsystem of 1981510.4 (emmamglass/ProbioticsAndWomensHealth), a genome-scale metabolic model of Monoglobus pectinilyticus. It holds 16 reactions and 10 genes.
The model file names no subsystems; reactions are grouped by the subsystem or pathway that their identifiers have in BiGG, VMH, KEGG or MetaCyc, so a group may be only a fragment of its pathway.
Identifiers like clt:CM240_3001 are KEGG genes, often of other species, which seem to stand in for this genome's matching genes.

reaction | equation | compartment | EC | gene rule | PMID
Dihydroxy-Acid Dehydratase | 2,3-Dihydroxy-3-methylvalerate → 3MOP + H2O | cytosol | 4.2.1.9 | clt:CM240_3001 | -
Isopropylmalate Isomerase | 3-Isopropylmalate ⇌ 2-Isopropylmaleate + H2O | cytosol | 4.2.1.33 | ruj:E5Z56_04415 or cth:Cthe_2211 | -
Isopropylmalate Isomerase | 2-Isopropylmalate ⇌ H2O + 2-Isopropylmaleate | cytosol | 4.2.1.33 | ruj:E5Z56_04415 or cth:Cthe_2211 | -
(R)-2-Methylmalate Hydro-Lyase | D-Citramalate ⇌ H2O + Citraconate | cytosol | 4.2.1.35 | ruj:E5Z56_04415 or cth:Cthe_2211 | -
2-methylmaleate hydratase | Citraconate + H2O ⇌ D-erythro-3-Methylmalate | cytosol | - | ruj:E5Z56_04415 or cth:Cthe_2211 | -
(2R,3S)-3-methylmalate:NAD+ oxidoreductase | NAD + D-erythro-3-Methylmalate → NADH + CO2 + 2-Oxobutyrate | cytosol | 1.1.1.85 | eha:Ethha_0925 | -
Acetolactate Synthase | Pyruvate + H+ + 2-Oxobutyrate ⇌ CO2 + 2-Aceto-2-hydroxybutanoate | cytosol | 2.2.1.6 | ebm:SG0102_05680 or cpy:Cphy_3021 | -
(S)-2-Aceto-2-hydroxybutanoate:NADP+ oxidoreductase (isomerizing) | 2-Aceto-2-hydroxybutanoate ⇌ (R)-3-Hydroxy-3-methyl-2-oxopentanoate | cytosol | 1.1.1.86, 5.4.99.3 | esr:ES1_09850 | -
(R)-2,3-Dihydroxy-3-methylpentanoate:NADP+ oxidoreductase | NADP + 2,3-Dihydroxy-3-methylvalerate ⇌ NADPH + H+ + (R)-3-Hydroxy-3-methyl-2-oxopentanoate | cytosol | 1.1.1.86 | esr:ES1_09850 | -
(2R,3S)-3-isopropylmalate:NAD+ oxidoreductase | NAD + 3-Isopropylmalate ⇌ 2-isopropyl-3-oxosuccinate + NADH + H+ | cytosol | 1.1.1.85 | eha:Ethha_0925 | -
(R)-2,3-Dihydroxy-3-methylbutanoate:NADP+ oxidoreductase | NADP + 2,3-Dihydroxy-isovalerate ⇌ NADPH + H+ + 2-Oxo-3-hydroxyisovalerate | cytosol | 1.1.1.86 | esr:ES1_09850 | -
(S)-2-Acetolactate methylmutase | (2S)-2-hydroxy-2-methyl-3-oxobutanoate ⇌ 2-Oxo-3-hydroxyisovalerate | cytosol | 1.1.1.86, 5.4.99.3 | esr:ES1_09850 | -
(S)-2-acetolactate pyruvate-lyase (carboxylating) | 2 Pyruvate + H+ → CO2 + (2S)-2-hydroxy-2-methyl-3-oxobutanoate | cytosol | 2.2.1.6, 4.1.3.18 | ebm:SG0102_05680 or cpy:Cphy_3021 | -
(R)-2,3-Dihydroxy-3-methylbutanoate:NADP+ oxidoreductase (isomerizing) | (2S)-2-hydroxy-2-methyl-3-oxobutanoate + NADPH + H+ ⇌ NADP + (2R)-2,3-dihydroxy-3-methylbutanoate | cytosol | 1.1.1.86 | esr:ES1_09850 | -
(R)-2,3-Dihydroxy-3-methylbutanoate hydro-lyase | (2R)-2,3-dihydroxy-3-methylbutanoate → 3-Methyl-2-oxobutanoate + H2O | cytosol | 4.2.1.9 | clt:CM240_3001 | -
2-Isopropylmalate Synthase | H2O + Acetyl-CoA + 3-Methyl-2-oxobutanoate → CoA + H+ + 2-Isopropylmalate | cytosol | 2.3.3.13, 4.1.3.12 | ccel:CCDG5_1116 or bprl:CL2_17310 or sku:Sulku_2675 | -